210007.7 (emmamglass/PATHGENN): Cysteine and methionine metabolism
Organism: Streptococcus mutans UA159
26 reactions and 25 genes.
The model file names no subsystems; reactions are grouped by the subsystem or pathway that their identifiers have in BiGG, VMH, KEGG or MetaCyc, so a group may be only a fragment of its pathway.
The model names genes by KEGG entries, such as fpe:Ferpe_0257. These are probably homologs, not this organism's own genes.

reaction | equation | compartment | EC | gene rule | PMID
L-Cystine L-Cysteine-Lyase (Deaminating) | L-Cystine + H2O <-> Thiocysteine + NH3 + Pyruvate | cytosol | 4.4.1.1, 4.4.1.8 | fpe:Ferpe_0257 or smu:SMU_1674 | -
3-Mercaptopyruvate:cyanide sulfurtransferase | Sulfite + Mercaptopyruvate <-> Pyruvate + H2S2O3 | cytosol | 2.8.1.2 | frc:KX01_414 | -
Serine Acetyltransferase | Acetyl-CoA + L-Serine <-> O-Acetyl-L-serine + CoA | cytosol | 2.3.1.30 | smut:SMUGS5_00680 or mpl:Mpal_1220 | -
Cysteine Synthase | H2S + O-Acetyl-L-serine -> Acetate + L-Cysteine | cytosol | 2.5.1.47, 2.5.1.65 | smu:SMU_496 | -
L-Cysteine Hydrogen-Sulfide-Lyase (Deaminating; Pyruvate-Forming) | H2O + L-Cysteine -> NH3 + Pyruvate + H2S + H+ | cytosol | 4.1.99.1, 4.4.1.1, 4.4.1.28 | fpe:Ferpe_0257 or smu:SMU_1674 | -
O-Acetyl-L-Homoserine:Hydrogen Sulfide S-(3-Amino-3-Carboxypropyl)Transferase | H2S + O-Acetyl-L-homoserine -> Acetate + Homocysteine | cytosol | 2.5.1.49, 4.2.99.10 | smua:SMUFR_1027 | -
5-Methyltetrahydropteroyltriglutamate---Homocysteine S-Methyltransferase | 5-Methyltetrahydropteroyltri-L-glutamate + Homocysteine -> Tetrahydropteroyltri-L-glutamate + L-Methionine | cytosol | 2.1.1.14 | smu:SMU_873 or smut:SMUGS5_06640 | -
Methionine Adenosyltransferase | L-Methionine + H2O + ATP -> Phosphate + PPi + S-Adenosyl-L-methionine + H+ | cytosol | 2.5.1.6 | smua:SMUFR_1365 | -
DNA (cytosine-5-)-methyltransferase | S-Adenosyl-L-methionine + DNA cytosine <-> S-Adenosyl-homocysteine + DNA 5-methylcytosine + H+ | cytosol | 2.1.1.37 | ank:AnaeK_3948 or mgy:MGMSRv2__4029 or echg:FY206_05140 or sgq:SGLAD_v1c04160 | -
S-Adenosyl-L-homocysteine homocysteinylribohydrolase | H2O + S-Adenosyl-homocysteine <-> S-Ribosylhomocysteine + Adenine | cytosol | 3.2.2.9 | bagr:BA6348_10110 or smu:SMU_1632 | -
5'-methylthioadenosine nucleosidase | 5-Methylthioadenosine + H2O <-> 5-Methylthio-D-ribose + Adenine | cytosol | 3.2.2.16, 3.2.2.9 | bagr:BA6348_10110 or smu:SMU_1632 | -
S-(5-deoxy-D-ribos-5-yl)-L-homocysteine homocysteine-lyase[(4S)-4,5-dihydroxypentan-2,3-dione-forming] | S-Ribosylhomocysteine -> N-(3-Oxododecanoyl)homoserine lactone + Homocysteine | cytosol | 4.4.1.21 | smu:SMU_474 | -
5-Methyltetrahydrofolate:L-homocysteine S-methyltransferase | 5-Methyltetrahydrofolate + Homocysteine <-> L-Methionine + Tetrahydrofolate | cytosol | 2.1.1.13 | daa:AKL17_2636 | -
L-methionine:oxidized-thioredoxin S-oxidoreductase | H2O + L-Methionine + trdox <-> L-Methionine S-oxide + trdrd | cytosol | 1.8.4.13, 1.8.4.14 | smu:SMU_1582c | -
2-keto-4-methylthiobutyrate transamination | 4-methylthio 2-oxobutyrate + L-Glutamate <-> 2-Oxoglutarate + L-Methionine | cytosol | 2.6.1.5, 2.6.1.57 | mdv:C5Q96_00430 | -
L-Cysteate:2-oxoglutarate aminotransferase | L-Cysteate + 2-Oxoglutarate <-> 3-Sulfopyruvate + L-Glutamate | cytosol | 2.6.1.1 | nbv:T478_0471 | -
3-Sulfino-L-Alanine:2-Oxoglutarate Aminotransferase | 3-Sulfinoalanine + 2-Oxoglutarate <-> 3-Sulfinopyruvate + L-Glutamate | cytosol | 2.6.1.1 | nbv:T478_0471 | -
CGT | Mercaptopyruvate + L-Glutamate <-> 2-Oxoglutarate + L-Cysteine | cytosol | 2.6.1.1, 2.6.1.3 | nbv:T478_0471 | -
O-Acetyl-L-Homoserine Succinate-Lyase (Adding Cysteine) | O-Acetyl-L-homoserine + L-Cysteine -> Acetate + H+ + Cystathionine | cytosol | 2.5.1.48 | smu:SMU_1675 | -
O-Succinylhomoserine (Thiol)-Lyase | L-Cysteine + O-Succinyl-L-homoserine -> Succinate + H+ + (2R)-2-azaniumyl-4-{[(2R)-2-azaniumyl-2-carboxylatoethyl]sulfanyl}butanoate | cytosol | 2.5.1.48, 4.2.99.9 | smu:SMU_1675 | -
Beta-cystathionase | (2R)-2-azaniumyl-4-{[(2R)-2-azaniumyl-2-carboxylatoethyl]sulfanyl}butanoate + H2O -> Homocysteine + NH3 + Pyruvate | cytosol | 4.4.1.8 | fpe:Ferpe_0257 or smu:SMU_1674 | -
S-Adenosyl-L-methionine:L-homocysteine S-methyltransferase | S-Adenosyl-L-methionine + Homocysteine -> S-Adenosyl-homocysteine + L-Methionine + H+ | cytosol | 2.1.1.10 | smu:SMU_952 | -
Homoserine O-Succinyltransferase | Succinyl-CoA + L-Homoserine -> CoA + O-Succinyl-L-homoserine | cytosol | 2.3.1.46 | smu:SMU_1466 | -
METBALT-RXN | O-Succinyl-L-homoserine + H2O -> 2-Oxobutyrate + NH3 + Succinate + H+ | cytosol | 2.5.1.48, 4.3.1.- | smu:SMU_1675 | -
Acetyl-CoA:L-homoserine O-acetyltransferase | Acetyl-CoA + L-Homoserine -> CoA + O-Acetyl-L-homoserine | cytosol | 2.3.1.31 | smu:SMU_1466 | -
3-Mercaptolactate:NAD+ oxidoreductase | 3-Mercaptolactate + NAD <-> NADH + H+ + Mercaptopyruvate | cytosol | 1.1.1.27 | smu:SMU_1115 | -